A KEGG organism pathway
Organism: Serratia sp. B1 (Prokaryotes > Bacteria > Enterobacteria > Serratia)
Genes are placed on KEGG's reference pathway by orthology. The organism may not use every step.
Only part of this genome's gene assignments is listed here. (part 1 of 2)

## Reaction sequence 1
1. 5-Phospho-alpha-D-ribose 1-diphosphate <=> 1-(5-Phospho-D-ribosyl)-ATP. 1-(5-Phospho-D-ribosyl)-ATP + Diphosphate <=> ATP + 5-Phospho-alpha-D-ribose 1-diphosphate (R01071, EC 2.4.2.17). Catalysed by ATP phosphoribosyltransferase: hisG (QEP77_14445).
2. 1-(5-Phospho-D-ribosyl)-ATP <=> Phosphoribosyl-AMP. 1-(5-Phospho-D-ribosyl)-ATP + H2O <=> Phosphoribosyl-AMP + Diphosphate (R04035, EC 3.6.1.31). Catalysed by phosphoribosyl-AMP cyclohydrolase / phosphoribosyl-ATP pyrophosphohydrolase: hisIE (QEP77_14480).
3. Phosphoribosyl-AMP <=> 5-(5-Phospho-D-ribosylaminoformimino)-1-(5-phosphoribosyl)-imidazole-4-carboxamide. Phosphoribosyl-AMP + H2O <=> 5-(5-Phospho-D-ribosylaminoformimino)-1-(5-phosphoribosyl)-imidazole-4-carboxamide (R04037, EC 3.5.4.19). Catalysed by phosphoribosyl-AMP cyclohydrolase / phosphoribosyl-ATP pyrophosphohydrolase: hisIE.
4. 5-(5-Phospho-D-ribosylaminoformimino)-1-(5-phosphoribosyl)-imidazole-4-carboxamide <=> N-(5'-Phospho-D-1'-ribulosylformimino)-5-amino-1-(5''-phospho-D-ribosyl)-4-imidazolecarboxamide (R04640, EC 5.3.1.16). Catalysed by phosphoribosylformimino-5-aminoimidazole carboxamide ribotide isomerase: hisA (QEP77_14470).
5. N-(5'-Phospho-D-1'-ribulosylformimino)-5-amino-1-(5''-phospho-D-ribosyl)-4-imidazolecarboxamide <=> D-erythro-1-(Imidazol-4-yl)glycerol 3-phosphate. N-(5'-Phospho-D-1'-ribulosylformimino)-5-amino-1-(5''-phospho-D-ribosyl)-4-imidazolecarboxamide + L-Glutamine <=> D-erythro-1-(Imidazol-4-yl)glycerol 3-phosphate + 1-(5'-Phosphoribosyl)-5-amino-4-imidazolecarboxamide + L-Glutamate (R04558, EC 4.3.2.10). Catalysed by imidazole glycerol-phosphate synthase subunit HisF: hisF (QEP77_14475); imidazole glycerol-phosphate synthase subunit HisH: hisH (QEP77_14465).
6. D-erythro-1-(Imidazol-4-yl)glycerol 3-phosphate <=> 3-(Imidazol-4-yl)-2-oxopropyl phosphate. D-erythro-1-(Imidazol-4-yl)glycerol 3-phosphate <=> 3-(Imidazol-4-yl)-2-oxopropyl phosphate + H2O (R03457, EC 4.2.1.19). Catalysed by imidazoleglycerol-phosphate dehydratase / histidinol-phosphatase: hisB (QEP77_14460).
7. 3-(Imidazol-4-yl)-2-oxopropyl phosphate <=> L-Histidinol phosphate. L-Histidinol phosphate + 2-Oxoglutarate <=> 3-(Imidazol-4-yl)-2-oxopropyl phosphate + L-Glutamate (R03243, EC 2.6.1.9). Catalysed by histidinol-phosphate aminotransferase: hisC (QEP77_14455).
8. L-Histidinol phosphate <=> L-Histidinol. L-Histidinol phosphate + H2O <=> L-Histidinol + Orthophosphate (R03013, EC 3.1.3.15). Catalysed by imidazoleglycerol-phosphate dehydratase / histidinol-phosphatase: hisB.
9. L-Histidinol <=> L-Histidinal. L-Histidinol + NAD+ <=> L-Histidinal + NADH + H+ (R03012, EC 1.1.1.23). Catalysed by histidinol dehydrogenase: hisD (QEP77_14450).
10. L-Histidinal <=> L-Histidine. L-Histidinal + H2O + NAD+ <=> L-Histidine + NADH + H+ (R01163, EC 1.1.1.23). Catalysed by histidinol dehydrogenase: hisD.

## Reaction sequence 2
1. Chorismate <=> 4-Hydroxybenzoate. 4-Hydroxybenzoate + Pyruvate <=> Chorismate (R01302, EC 4.1.3.40). Catalysed by chorismate lyase: ubiC (QEP77_00020).
2. 4-Hydroxybenzoate + all-trans-Polyprenyl diphosphate <=> 4-Hydroxy-3-polyprenylbenzoate. all-trans-Polyprenyl diphosphate + 4-Hydroxybenzoate <=> 4-Hydroxy-3-polyprenylbenzoate + Diphosphate (R05000, EC 2.5.1.39). Catalysed by 4-hydroxybenzoate polyprenyltransferase: ubiA (QEP77_00025).
3. 4-Hydroxy-3-polyprenylbenzoate <=> 2-Polyprenylphenol. 2-Polyprenylphenol + CO2 <=> 4-Hydroxy-3-polyprenylbenzoate (R04985, EC 4.1.1.98). Catalysed by 4-hydroxy-3-polyprenylbenzoate decarboxylase: ubiD (QEP77_21925).
4. 2-Polyprenylphenol <=> 2-Polyprenyl-6-hydroxyphenol. 2-Polyprenylphenol + NADPH + H+ + Oxygen <=> 2-Polyprenyl-6-hydroxyphenol + NADP+ + H2O (R08768, EC 1.14.13.240). Catalysed by 2-polyprenylphenol 6-hydroxylase: ubiI (QEP77_02145).
5. 2-Polyprenyl-6-hydroxyphenol <=> 2-Polyprenyl-6-methoxyphenol. 2-Polyprenyl-6-hydroxyphenol + S-Adenosyl-L-methionine <=> 2-Polyprenyl-6-methoxyphenol + S-Adenosyl-L-homocysteine (R08769, EC 2.1.1.222). Catalysed by 2-polyprenyl-6-hydroxyphenyl methylase / 3-demethylubiquinone-9 3-methyltransferase: ubiG (QEP77_05570).
6. 2-Polyprenyl-6-methoxyphenol <=> 2-Methoxy-6-all-trans-polyprenyl-1,4-benzoquinol. 2-Polyprenyl-6-methoxyphenol + Oxygen <=> 2-Methoxy-6-all-trans-polyprenyl-1,4-benzoquinol + H2O (R12658, EC 1.14.13.-). Catalysed by 2-octaprenyl-6-methoxyphenol hydroxylase: ubiH (QEP77_02140).
7. 2-Methoxy-6-all-trans-polyprenyl-1,4-benzoquinol <=> 5-Methoxy-2-methyl-3-(all-trans-polyprenyl)benzene-1,4-diol. S-Adenosyl-L-methionine + 2-Methoxy-6-all-trans-polyprenyl-1,4-benzoquinol <=> S-Adenosyl-L-homocysteine + 5-Methoxy-2-methyl-3-(all-trans-polyprenyl)benzene-1,4-diol (R09737, EC 2.1.1.201). Catalysed by demethylmenaquinone methyltransferase / 2-methoxy-6-polyprenyl-1,4-benzoquinol methylase: ubiE (QEP77_21975).
8. 5-Methoxy-2-methyl-3-(all-trans-polyprenyl)benzene-1,4-diol <=> 3-Demethylubiquinol. 5-Methoxy-2-methyl-3-(all-trans-polyprenyl)benzene-1,4-diol + Reduced acceptor + Oxygen <=> 3-Demethylubiquinol + Acceptor + H2O (R12067, EC 1.14.99.60). Catalysed by 3-demethoxyubiquinol 3-hydroxylase: ubiF (QEP77_16655).
9. 3-Demethylubiquinol <=> Ubiquinol. S-Adenosyl-L-methionine + 3-Demethylubiquinol <=> S-Adenosyl-L-homocysteine + Ubiquinol (R12657, EC 2.1.1.64). Catalysed by 2-polyprenyl-6-hydroxyphenyl methylase / 3-demethylubiquinone-9 3-methyltransferase: ubiG.

## Reaction sequence 3 (genes listed for only part of it)
1. L-Valine <=> 3-Methyl-2-oxobutanoic acid. L-Valine + 2-Oxoglutarate <=> 3-Methyl-2-oxobutanoic acid + L-Glutamate (R01214, EC 2.6.1.42). Catalysed by branched-chain amino acid aminotransferase: QEP77_23870.
2. 3-Methyl-2-oxobutanoic acid <=> 2-Dehydropantoate. 5,10-Methylenetetrahydrofolate + 3-Methyl-2-oxobutanoic acid + H2O <=> Tetrahydrofolate + 2-Dehydropantoate (R01226, EC 2.1.2.11). Catalysed by 3-methyl-2-oxobutanoate hydroxymethyltransferase: panB (QEP77_01805).
3. 2-Dehydropantoate <=> (R)-Pantoate. Reaction R02472.
4. New starting compound: L-Aspartate <=> beta-Alanine. L-Aspartate <=> beta-Alanine + CO2 (R00489, EC 4.1.1.11). Catalysed by aspartate 1-decarboxylase: panD (QEP77_01795).
5. (R)-Pantoate + beta-Alanine <=> Pantothenate. ATP + (R)-Pantoate + beta-Alanine <=> AMP + Diphosphate + Pantothenate (R02473, EC 6.3.2.1). Catalysed by pantoate--beta-alanine ligase: panC (QEP77_01800).

## Reaction sequence 4
1. 3-Methyl-2-oxobutanoic acid + Acetyl-CoA <=> alpha-Isopropylmalate. alpha-Isopropylmalate + CoA <=> Acetyl-CoA + 3-Methyl-2-oxobutanoic acid + H2O (R01213, EC 2.3.3.13). Catalysed by 2-isopropylmalate synthase: leuA (QEP77_19485).
2. alpha-Isopropylmalate <=> (2R,3S)-3-Isopropylmalate. alpha-Isopropylmalate <=> 2-Isopropylmaleate + H2O (R03968, EC 4.2.1.33). Catalysed by 3-isopropylmalate/(R)-2-methylmalate dehydratase large subunit: leuC (QEP77_19495); 3-isopropylmalate/(R)-2-methylmalate dehydratase small subunit: leuD (QEP77_19500). Then: (2R,3S)-3-Isopropylmalate <=> 2-Isopropylmaleate + H2O (R04001, EC 4.2.1.33). Catalysed by 3-isopropylmalate/(R)-2-methylmalate dehydratase large subunit: leuC; 3-isopropylmalate/(R)-2-methylmalate dehydratase small subunit: leuD.
3. (2R,3S)-3-Isopropylmalate => 4-Methyl-2-oxopentanoate. (2R,3S)-3-Isopropylmalate + NAD+ <=> (2S)-2-Isopropyl-3-oxosuccinate + NADH + H+ (R04426, EC 1.1.1.85). Catalysed by 3-isopropylmalate dehydrogenase: leuB (QEP77_19490). Then: 4-Methyl-2-oxopentanoate + CO2 <=> (2S)-2-Isopropyl-3-oxosuccinate (R01652). Non-enzymatic.

## Reaction sequence 5
1. Chorismate <=> Prephenate (R01715, EC 5.4.99.5). Catalysed by chorismate mutase / prephenate dehydratase: pheA (QEP77_18855); chorismate mutase / prephenate dehydrogenase: tyrA (QEP77_18860).
2. Prephenate <=> Phenylpyruvate. Prephenate <=> Phenylpyruvate + H2O + CO2 (R01373, EC 4.2.1.51). Catalysed by chorismate mutase / prephenate dehydratase: pheA.
3. Phenylpyruvate <=> L-Phenylalanine. L-Phenylalanine + 2-Oxoglutarate <=> Phenylpyruvate + L-Glutamate (R00694, EC 2.6.1.9). Catalysed by histidinol-phosphate aminotransferase: hisC.

## Reaction sequence 6 (genes listed for only part of it)
1. L-Glutamate <=> L-Glutamyl-tRNA(Glu). tRNA(Glu) + L-Glutamate + ATP <=> L-Glutamyl-tRNA(Glu) + Diphosphate + AMP (R05578, EC 6.1.1.17). Catalysed by glutamyl-tRNA synthetase: gltX (QEP77_04725).
2. L-Glutamyl-tRNA(Glu) <=> (S)-4-Amino-5-oxopentanoate. L-Glutamyl-tRNA(Glu) + NADPH + H+ <=> (S)-4-Amino-5-oxopentanoate + tRNA(Glu) + NADP+ (R04109, EC 1.2.1.70). Catalysed by glutamyl-tRNA reductase: hemA (QEP77_12540).
3. (S)-4-Amino-5-oxopentanoate <=> 5-Aminolevulinate. Reaction R02272.
4. 5-Aminolevulinate <=> Porphobilinogen. 2 5-Aminolevulinate <=> Porphobilinogen + 2 H2O (R00036, EC 4.2.1.24). Catalysed by porphobilinogen synthase: hemB (QEP77_21940).
5. Porphobilinogen <=> Hydroxymethylbilane. 4 Porphobilinogen + H2O <=> Hydroxymethylbilane + 4 Ammonia (R00084, EC 2.5.1.61). Catalysed by hydroxymethylbilane synthase: hemC (QEP77_22295).
6. Hydroxymethylbilane <=> Uroporphyrinogen III. Hydroxymethylbilane <=> Uroporphyrinogen III + H2O (R03165, EC 4.2.1.75). Catalysed by uroporphyrinogen-III synthase: hemD (QEP77_22300).
7. Uroporphyrinogen III <=> Coproporphyrinogen III. Uroporphyrinogen III <=> Coproporphyrinogen III + 4 CO2 (R03197, EC 4.1.1.37). Catalysed by uroporphyrinogen decarboxylase: hemE (QEP77_21700).
8. Coproporphyrinogen III <=> Protoporphyrinogen IX. Coproporphyrinogen III + Oxygen <=> Protoporphyrinogen IX + 2 CO2 + 2 H2O (R03220, EC 1.3.3.3). Catalysed by coproporphyrinogen III oxidase: hemF (QEP77_04520).
9. Protoporphyrinogen IX <=> Protoporphyrin. Protoporphyrinogen IX + 3 Quinone <=> Protoporphyrin + 3 Hydroquinone (R09489, EC 1.3.5.3). Catalysed by menaquinone-dependent protoporphyrinogen oxidase: hemG (QEP77_21880).
10. Protoporphyrin <=> Heme. Protoporphyrin + Fe2+ <=> Heme + 2 H+ (R00310, EC 4.98.1.1). Catalysed by protoporphyrin/coproporphyrin ferrochelatase: hemH (QEP77_17510).

## Reaction sequence 7 (genes listed for only part of it)
1. Pyruvate <=> (S)-2-Acetolactate. (S)-2-Acetolactate + CO2 <=> 2 Pyruvate (R00226, EC 2.2.1.6). Catalysed by acetolactate synthase I/II/III large subunit: ilvI (QEP77_19470); acetolactate synthase I/III small subunit: ilvN (QEP77_19465), ilvN (QEP77_19550); acetolactate synthase II small subunit: ilvM (QEP77_23865).
2. (S)-2-Acetolactate <=> 3-Hydroxy-3-methyl-2-oxobutanoic acid (R05071, EC 1.1.1.86). Catalysed by ketol-acid reductoisomerase: ilvC (QEP77_23900).
3. 3-Hydroxy-3-methyl-2-oxobutanoic acid <=> (R)-2,3-Dihydroxy-3-methylbutanoate. (R)-2,3-Dihydroxy-3-methylbutanoate + NADP+ <=> 3-Hydroxy-3-methyl-2-oxobutanoic acid + NADPH + H+ (R04440, EC 1.1.1.86). Catalysed by ketol-acid reductoisomerase: ilvC.
- Alternative to steps 2-3: (S)-2-Acetolactate => (R)-2,3-Dihydroxy-3-methylbutanoate. (R)-2,3-Dihydroxy-3-methylbutanoate + NADP+ <=> (S)-2-Acetolactate + NADPH + H+ (R04439, EC 1.1.1.86). Catalysed by ketol-acid reductoisomerase: ilvC.
4. (R)-2,3-Dihydroxy-3-methylbutanoate <=> 3-Methyl-2-oxobutanoic acid. Reaction R04441.
5. 3-Methyl-2-oxobutanoic acid <=> L-Valine. Reaction R01214 (QEP77_23870), as in step 1 of reaction sequence 3.
6. New starting compound: 2-Oxobutanoate <=> (S)-2-Aceto-2-hydroxybutanoate. Pyruvate + 2-Oxobutanoate <=> (S)-2-Aceto-2-hydroxybutanoate + CO2 (R08648, EC 2.2.1.6). Catalysed by acetolactate synthase I/II/III large subunit: ilvI; acetolactate synthase I/III small subunit: ilvN; acetolactate synthase II small subunit: ilvM.
7. (S)-2-Aceto-2-hydroxybutanoate <=> (R)-3-Hydroxy-3-methyl-2-oxopentanoate (R05069, EC 1.1.1.86). Catalysed by ketol-acid reductoisomerase: ilvC.
8. (R)-3-Hydroxy-3-methyl-2-oxopentanoate <=> (R)-2,3-Dihydroxy-3-methylpentanoate. (R)-2,3-Dihydroxy-3-methylpentanoate + NADP+ <=> (R)-3-Hydroxy-3-methyl-2-oxopentanoate + NADPH + H+ (R05068, EC 1.1.1.86). Catalysed by ketol-acid reductoisomerase: ilvC.
9. (R)-2,3-Dihydroxy-3-methylpentanoate <=> (S)-3-Methyl-2-oxopentanoic acid. Reaction R05070.
10. (S)-3-Methyl-2-oxopentanoic acid <=> L-Isoleucine. L-Isoleucine + 2-Oxoglutarate <=> (S)-3-Methyl-2-oxopentanoic acid + L-Glutamate (R02199, EC 2.6.1.42). Catalysed by branched-chain amino acid aminotransferase: QEP77_23870.

## Reaction sequence 8 (genes listed for only part of it)
1. Chorismate <=> Isochorismate. Reaction R01717.
2. Isochorismate <=> 2-Succinyl-5-enolpyruvyl-6-hydroxy-3-cyclohexene-1-carboxylate. Isochorismate + 2-Oxoglutarate <=> 2-Succinyl-5-enolpyruvyl-6-hydroxy-3-cyclohexene-1-carboxylate + CO2 (R08165, EC 2.2.1.9). Catalysed by 2-succinyl-5-enolpyruvyl-6-hydroxy-3-cyclohexene-1-carboxylate synthase: menD (QEP77_05490).
3. 2-Succinyl-5-enolpyruvyl-6-hydroxy-3-cyclohexene-1-carboxylate <=> (1R,6R)-6-Hydroxy-2-succinylcyclohexa-2,4-diene-1-carboxylate. 2-Succinyl-5-enolpyruvyl-6-hydroxy-3-cyclohexene-1-carboxylate <=> (1R,6R)-6-Hydroxy-2-succinylcyclohexa-2,4-diene-1-carboxylate + Pyruvate (R08166, EC 4.2.99.20). Catalysed by 2-succinyl-6-hydroxy-2,4-cyclohexadiene-1-carboxylate synthase: menH (QEP77_05495).
4. (1R,6R)-6-Hydroxy-2-succinylcyclohexa-2,4-diene-1-carboxylate <=> 2-Succinylbenzoate. 2-Succinylbenzoate + H2O <=> (1R,6R)-6-Hydroxy-2-succinylcyclohexa-2,4-diene-1-carboxylate (R04031, EC 4.2.1.113). Catalysed by o-succinylbenzoate synthase: menC (QEP77_05505).
5. 2-Succinylbenzoate <=> 2-Succinylbenzoyl-CoA. ATP + 2-Succinylbenzoate + CoA <=> AMP + Diphosphate + 2-Succinylbenzoyl-CoA (R04030, EC 6.2.1.26). Catalysed by o-succinylbenzoate---CoA ligase: menE (QEP77_05510).
6. 2-Succinylbenzoyl-CoA <=> 1,4-Dihydroxy-2-naphthoyl-CoA. 2-Succinylbenzoyl-CoA <=> 1,4-Dihydroxy-2-naphthoyl-CoA + H2O (R07263, EC 4.1.3.36). Catalysed by naphthoate synthase: menB (QEP77_05500).
7. 1,4-Dihydroxy-2-naphthoyl-CoA <=> 1,4-Dihydroxy-2-naphthoate. 1,4-Dihydroxy-2-naphthoyl-CoA + H2O <=> 1,4-Dihydroxy-2-naphthoate + CoA (R07262, EC 3.1.2.28). Catalysed by 1,4-dihydroxy-2-naphthoyl-CoA hydrolase: menI (QEP77_11545).
8. 1,4-Dihydroxy-2-naphthoate + all-trans-Polyprenyl diphosphate <=> Demethylmenaquinol. Reaction R10757.
9. Demethylmenaquinol <=> Menaquinol. Demethylmenaquinol + S-Adenosyl-L-methionine <=> Menaquinol + S-Adenosyl-L-homocysteine (R09736, EC 2.1.1.163). Catalysed by demethylmenaquinone methyltransferase / 2-methoxy-6-polyprenyl-1,4-benzoquinol methylase: ubiE.

## Reaction sequence 9 (genes listed for only part of it)
1. D-Glyceraldehyde 3-phosphate + Pyruvate <=> 1-Deoxy-D-xylulose 5-phosphate. Reaction R05636.
2. 1-Deoxy-D-xylulose 5-phosphate <=> 2-C-Methyl-D-erythritol 4-phosphate. 2-C-Methyl-D-erythritol 4-phosphate + NADP+ <=> 1-Deoxy-D-xylulose 5-phosphate + NADPH + H+ (R05688, EC 1.1.1.267). Catalysed by 1-deoxy-D-xylulose-5-phosphate reductoisomerase: ispC (QEP77_02850).
3. 2-C-Methyl-D-erythritol 4-phosphate <=> 4-(Cytidine 5'-diphospho)-2-C-methyl-D-erythritol. 2-C-Methyl-D-erythritol 4-phosphate + CTP <=> 4-(Cytidine 5'-diphospho)-2-C-methyl-D-erythritol + Diphosphate (R05633, EC 2.7.7.60). Catalysed by 2-C-methyl-D-erythritol 4-phosphate cytidylyltransferase: ispD (QEP77_19085).
4. 4-(Cytidine 5'-diphospho)-2-C-methyl-D-erythritol <=> 2-Phospho-4-(cytidine 5'-diphospho)-2-C-methyl-D-erythritol. 4-(Cytidine 5'-diphospho)-2-C-methyl-D-erythritol + ATP <=> 2-Phospho-4-(cytidine 5'-diphospho)-2-C-methyl-D-erythritol + ADP (R05634, EC 2.7.1.148). Catalysed by 4-diphosphocytidyl-2-C-methyl-D-erythritol kinase: ispE (QEP77_12550).
5. 2-Phospho-4-(cytidine 5'-diphospho)-2-C-methyl-D-erythritol <=> 2-C-Methyl-D-erythritol 2,4-cyclodiphosphate. 2-Phospho-4-(cytidine 5'-diphospho)-2-C-methyl-D-erythritol <=> 2-C-Methyl-D-erythritol 2,4-cyclodiphosphate + CMP (R05637, EC 4.6.1.12). Catalysed by 2-C-methyl-D-erythritol 2,4-cyclodiphosphate synthase: ispF (QEP77_19080).
6. 2-C-Methyl-D-erythritol 2,4-cyclodiphosphate <=> 1-Hydroxy-2-methyl-2-butenyl 4-diphosphate. 2-C-Methyl-D-erythritol 2,4-cyclodiphosphate + 2 Reduced ferredoxin <=> 1-Hydroxy-2-methyl-2-butenyl 4-diphosphate + H2O + 2 Oxidized ferredoxin (R08689, EC 1.17.7.1). Catalysed by (E)-4-hydroxy-3-methylbut-2-enyl-diphosphate synthase: ispG (QEP77_03820). Alternatively: 1-Hydroxy-2-methyl-2-butenyl 4-diphosphate + H2O + Oxidized flavodoxin <=> 2-C-Methyl-D-erythritol 2,4-cyclodiphosphate + Reduced flavodoxin (R10859, EC 1.17.7.3). Catalysed by (E)-4-hydroxy-3-methylbut-2-enyl-diphosphate synthase: ispG.
7. 1-Hydroxy-2-methyl-2-butenyl 4-diphosphate <=> Isopentenyl diphosphate. 1-Hydroxy-2-methyl-2-butenyl 4-diphosphate + 2 Reduced ferredoxin + 2 H+ <=> Isopentenyl diphosphate + 2 Oxidized ferredoxin + H2O (R05884, EC 1.17.7.4). Catalysed by 4-hydroxy-3-methylbut-2-en-1-yl diphosphate reductase: ispH (QEP77_19680).
8. Isopentenyl diphosphate <=> Dimethylallyl diphosphate. Reaction R01123.

## Reaction sequence 10 (genes listed for only part of it)
1. L-Glutamyl-tRNA(Glu) <=> (S)-4-Amino-5-oxopentanoate. Reaction R04109 (hemA), as in step 2 of reaction sequence 6.
2. (S)-4-Amino-5-oxopentanoate <=> 5-Aminolevulinate. Reaction R02272.
3. 5-Aminolevulinate <=> Porphobilinogen. Reaction R00036 (hemB), as in step 4 of reaction sequence 6.
4. Porphobilinogen <=> Hydroxymethylbilane. Reaction R00084 (hemC), as in step 5 of reaction sequence 6.
5. Hydroxymethylbilane <=> Uroporphyrinogen III. Reaction R03165 (hemD), as in step 6 of reaction sequence 6.
6. Uroporphyrinogen III <=> Precorrin 2. 2 S-Adenosyl-L-methionine + Uroporphyrinogen III <=> 2 S-Adenosyl-L-homocysteine + Precorrin 2 (R03194, EC 2.1.1.107). Catalysed by uroporphyrin-III C-methyltransferase / precorrin-2 dehydrogenase / sirohydrochlorin ferrochelatase: cysG (QEP77_24630); uroporphyrin-III C-methyltransferase: hemX (QEP77_22305).
7. Precorrin 2 <=> Sirohydrochlorin. Precorrin 2 + NAD+ <=> Sirohydrochlorin + NADH + H+ (R03947, EC 1.3.1.76). Catalysed by uroporphyrin-III C-methyltransferase / precorrin-2 dehydrogenase / sirohydrochlorin ferrochelatase: cysG.
8. Sirohydrochlorin <=> Siroheme. Siroheme + 2 H+ <=> Fe2+ + Sirohydrochlorin (R02864, EC 4.99.1.4). Catalysed by uroporphyrin-III C-methyltransferase / precorrin-2 dehydrogenase / sirohydrochlorin ferrochelatase: cysG.

## Reaction sequence 11 (genes listed for only part of it)
1. L-Aspartate <=> 4-Phospho-L-aspartate. ATP + L-Aspartate <=> ADP + 4-Phospho-L-aspartate (R00480, EC 2.7.2.4). Catalysed by aspartate kinase: lysC (QEP77_25200); bifunctional aspartokinase / homoserine dehydrogenase 1: thrA (QEP77_19770).
2. 4-Phospho-L-aspartate <=> L-Aspartate 4-semialdehyde. Reaction R02291.
3. L-Aspartate 4-semialdehyde <=> (2S,4S)-4-Hydroxy-2,3,4,5-tetrahydrodipicolinate. L-Aspartate 4-semialdehyde + Pyruvate <=> (2S,4S)-4-Hydroxy-2,3,4,5-tetrahydrodipicolinate + H2O (R10147, EC 4.3.3.7). Catalysed by 4-hydroxy-tetrahydrodipicolinate synthase: dapA (QEP77_04305), dapA (QEP77_11290).
4. (2S,4S)-4-Hydroxy-2,3,4,5-tetrahydrodipicolinate <=> 2,3,4,5-Tetrahydrodipicolinate. 2,3,4,5-Tetrahydrodipicolinate + NAD+ + H2O <=> (2S,4S)-4-Hydroxy-2,3,4,5-tetrahydrodipicolinate + NADH + H+ (R04198, EC 1.17.1.8). Catalysed by 4-hydroxy-tetrahydrodipicolinate reductase: dapB (QEP77_19655). Alternatively: 2,3,4,5-Tetrahydrodipicolinate + NADP+ + H2O <=> (2S,4S)-4-Hydroxy-2,3,4,5-tetrahydrodipicolinate + NADPH + H+ (R04199, EC 1.17.1.8). Catalysed by 4-hydroxy-tetrahydrodipicolinate reductase: dapB.
5. 2,3,4,5-Tetrahydrodipicolinate <=> LL-2,6-Diaminoheptanedioate. Reaction R07613.
6. LL-2,6-Diaminoheptanedioate <=> meso-2,6-Diaminoheptanedioate (R02735, EC 5.1.1.7). Catalysed by diaminopimelate epimerase: dapF (QEP77_15635), dapF (QEP77_22275).
7. meso-2,6-Diaminoheptanedioate <=> L-Lysine. meso-2,6-Diaminoheptanedioate <=> L-Lysine + CO2 (R00451, EC 4.1.1.20). Catalysed by diaminopimelate decarboxylase: lysA (QEP77_02580).

## Reaction sequence 12 (genes listed for only part of it)
1. Phosphoenolpyruvate + D-Erythrose 4-phosphate <=> 2-Dehydro-3-deoxy-D-arabino-heptonate 7-phosphate. Reaction R01826.
2. 2-Dehydro-3-deoxy-D-arabino-heptonate 7-phosphate <=> 3-Dehydroquinate. 2-Dehydro-3-deoxy-D-arabino-heptonate 7-phosphate <=> 3-Dehydroquinate + Orthophosphate (R03083, EC 4.2.3.4). Catalysed by 3-dehydroquinate synthase: aroB (QEP77_24600).
3. 3-Dehydroquinate <=> 3-Dehydroshikimate. 3-Dehydroquinate <=> 3-Dehydroshikimate + H2O (R03084, EC 4.2.1.10). Catalysed by 3-dehydroquinate dehydratase II: aroQ (QEP77_00335).
4. 3-Dehydroshikimate <=> Shikimate. Shikimate + NADP+ <=> 3-Dehydroshikimate + NADPH + H+ (R02413, EC 1.1.1.25). Catalysed by shikimate dehydrogenase: aroE (QEP77_25060).
5. Shikimate <=> Shikimate 3-phosphate. ATP + Shikimate <=> ADP + Shikimate 3-phosphate (R02412, EC 2.7.1.71). Catalysed by shikimate kinase: aroL (QEP77_18110), aroK (QEP77_24595).
6. Shikimate 3-phosphate <=> 5-O-(1-Carboxyvinyl)-3-phosphoshikimate. Phosphoenolpyruvate + Shikimate 3-phosphate <=> Orthophosphate + 5-O-(1-Carboxyvinyl)-3-phosphoshikimate (R03460, EC 2.5.1.19). Catalysed by 3-phosphoshikimate 1-carboxyvinyltransferase: aroA (QEP77_13920).
7. 5-O-(1-Carboxyvinyl)-3-phosphoshikimate <=> Chorismate. Reaction R01714.

## Reaction sequence 13 (genes listed for only part of it)
1. L-Aspartate <=> 4-Phospho-L-aspartate. Reaction R00480 (lysC, thrA), as in step 1 of reaction sequence 11.
2. 4-Phospho-L-aspartate <=> L-Aspartate 4-semialdehyde. Reaction R02291.
3. L-Aspartate 4-semialdehyde <=> L-Homoserine. L-Homoserine + NAD+ <=> L-Aspartate 4-semialdehyde + NADH + H+ (R01773, EC 1.1.1.3). Catalysed by bifunctional aspartokinase / homoserine dehydrogenase 1: thrA. Alternatively: L-Homoserine + NADP+ <=> L-Aspartate 4-semialdehyde + NADPH + H+ (R01775, EC 1.1.1.3). Catalysed by bifunctional aspartokinase / homoserine dehydrogenase 1: thrA.
4. L-Homoserine <=> O-Phospho-L-homoserine. ATP + L-Homoserine <=> ADP + O-Phospho-L-homoserine (R01771, EC 2.7.1.39). Catalysed by homoserine kinase: thrB (QEP77_19765); homoserine kinase type II: QEP77_22870.
5. O-Phospho-L-homoserine <=> L-Threonine. O-Phospho-L-homoserine + H2O <=> L-Threonine + Orthophosphate (R01466, EC 4.2.3.1). Catalysed by threonine synthase: thrC (QEP77_19760).

## Reaction sequence 14 (genes listed for only part of it)
1. Ammonia <=> L-Glutamine. ATP + L-Glutamate + Ammonia <=> ADP + Orthophosphate + L-Glutamine (R00253, EC 6.3.1.2). Catalysed by glutamine synthetase: glnA (QEP77_23285).
2. L-Glutamine <=> Carbamoyl phosphate. 2 ATP + L-Glutamine + HCO3- + H2O <=> 2 ADP + Orthophosphate + L-Glutamate + Carbamoyl phosphate (R00575, EC 6.3.5.5). Catalysed by carbamoyl-phosphate synthase large subunit: carB (QEP77_19645); carbamoyl-phosphate synthase small subunit: carA (QEP77_19650).
3. Carbamoyl phosphate <=> L-Citrulline. Carbamoyl phosphate + L-Ornithine <=> Orthophosphate + L-Citrulline (R01398, EC 2.1.3.3). Catalysed by ornithine carbamoyltransferase: argF (QEP77_20675).
4. L-Citrulline <=> N-(L-Arginino)succinate. Reaction R01954.
5. N-(L-Arginino)succinate <=> L-Arginine. N-(L-Arginino)succinate <=> Fumarate + L-Arginine (R01086, EC 4.3.2.1). Catalysed by argininosuccinate lyase: argH (QEP77_23740).
6. L-Arginine <=> CO2 + Ammonia. Reaction R13308.

## Reaction sequence 15 (genes listed for only part of it)
1. Acetyl-CoA + Oxaloacetate <=> Citrate. Citrate + CoA <=> Acetyl-CoA + H2O + Oxaloacetate (R00351, EC 2.3.3.5). Catalysed by 2-methylcitrate synthase: prpC (QEP77_15255).
2. Citrate <=> cis-Aconitate. Reaction R01325.
3. cis-Aconitate <=> Isocitrate. Reaction R01900.
4. Isocitrate <=> Glyoxylate. Isocitrate <=> Succinate + Glyoxylate (R00479, EC 4.1.3.1). Catalysed by isocitrate/methylisocitrate lyase: aceA (QEP77_25110).
5. Acetyl-CoA + Glyoxylate <=> (S)-Malate. (S)-Malate + CoA <=> Acetyl-CoA + H2O + Glyoxylate (R00472, EC 2.3.3.9). Catalysed by malate synthase: aceB (QEP77_25105).
6. (S)-Malate <=> Oxaloacetate. Reaction R00342.

## Reaction sequence 16 (genes listed for only part of it)
1. Dimethylallyl diphosphate + Isopentenyl diphosphate <=> Geranyl diphosphate. Dimethylallyl diphosphate + Isopentenyl diphosphate <=> Diphosphate + Geranyl diphosphate (R01658, EC 2.5.1.1). Catalysed by farnesyl diphosphate synthase: ispA (QEP77_17915).
2. Geranyl diphosphate + Isopentenyl diphosphate <=> trans,trans-Farnesyl diphosphate. Geranyl diphosphate + Isopentenyl diphosphate <=> Diphosphate + trans,trans-Farnesyl diphosphate (R02003, EC 2.5.1.10). Catalysed by farnesyl diphosphate synthase: ispA.
3. trans,trans-Farnesyl diphosphate + Isopentenyl diphosphate <=> Geranylgeranyl diphosphate. Reaction R02061.

## Reaction sequence 17 (genes listed for only part of it)
1. D-Glucose 1-phosphate <=> dTDP-glucose. dTTP + D-Glucose 1-phosphate <=> Diphosphate + dTDP-glucose (R02328, EC 2.7.7.24). Catalysed by glucose-1-phosphate thymidylyltransferase: rfbA (QEP77_20415).
2. dTDP-glucose <=> dTDP-4-oxo-6-deoxy-D-glucose. dTDP-glucose <=> dTDP-4-oxo-6-deoxy-D-glucose + H2O (R06513, EC 4.2.1.46). Catalysed by dTDP-glucose 4,6-dehydratase: rffG (QEP77_20420), rffG (QEP77_22375).
3. dTDP-4-oxo-6-deoxy-D-glucose <=> dTDP-4-dehydro-beta-L-rhamnose. Reaction R06514.
4. dTDP-4-dehydro-beta-L-rhamnose <=> dTDP-L-rhamnose. Reaction R02777.

## Further reactions
- 3-Oxo-OPC8-CoA <=> OPC6-CoA. OPC6-CoA + Acetyl-CoA <=> CoA + 3-Oxo-OPC8-CoA (R07891, EC 2.3.1.16). Catalysed by acetyl-CoA acyltransferase: fadA (QEP77_21915).
- 3-Oxo-OPC6-CoA <=> OPC4-CoA. OPC4-CoA + Acetyl-CoA <=> CoA + 3-Oxo-OPC6-CoA (R07895, EC 2.3.1.16). Catalysed by acetyl-CoA acyltransferase: fadA.
- 3-Oxo-OPC4-CoA <=> (+)-7-Isojasmonic acid CoA. (+)-7-Isojasmonic acid CoA + Acetyl-CoA <=> CoA + 3-Oxo-OPC4-CoA (R07899, EC 2.3.1.16). Catalysed by acetyl-CoA acyltransferase: fadA.
- Acetyl-CoA <=> Acetoacetyl-CoA. 2 Acetyl-CoA <=> CoA + Acetoacetyl-CoA (R00238, EC 2.3.1.16). Catalysed by acetyl-CoA acyltransferase: fadA.
- Hydrogen peroxide <=> Oxygen. 2 Hydrogen peroxide <=> Oxygen + 2 H2O (R00009, EC 1.11.1.6). Catalysed by catalase: katA (QEP77_05515).
- Glycine <=> L-Serine. 5,10-Methylenetetrahydrofolate + Glycine + H2O <=> Tetrahydrofolate + L-Serine (R00945, EC 2.1.2.1). Catalysed by glycine hydroxymethyltransferase: glyA (QEP77_03715).
- Hydroxypyruvate <=> D-Glycerate. D-Glycerate + NAD+ <=> Hydroxypyruvate + NADH + H+ (R01388, EC 1.1.1.81). Catalysed by glyoxylate/hydroxypyruvate/2-ketogluconate reductase: ghrB (QEP77_22850); glyoxylate/hydroxypyruvate reductase: ghrA (QEP77_12870).
- Hydroxypyruvate <=> D-Glycerate. D-Glycerate + NADP+ <=> Hydroxypyruvate + NADPH + H+ (R01392, EC 1.1.1.79, 1.1.1.81). Catalysed by glyoxylate/hydroxypyruvate/2-ketogluconate reductase: ghrB; glyoxylate/hydroxypyruvate reductase: ghrA.
- Glycine <=> Ammonia. Glycine + Tetrahydrofolate + NAD+ <=> 5,10-Methylenetetrahydrofolate + Ammonia + CO2 + NADH + H+ (R01221, EC 1.4.1.27). Catalysed by glycine cleavage system P protein (glycine dehydrogenase): gcvP (QEP77_02160); dihydrolipoyl dehydrogenase: lpdA (QEP77_01735); glycine cleavage system H protein: gcvH (QEP77_02155).
- GTP <=> 2,5-Diamino-6-(5-phospho-D-ribosylamino)pyrimidin-4(3H)-one. GTP + 4 H2O <=> Formate + 2,5-Diamino-6-(5-phospho-D-ribosylamino)pyrimidin-4(3H)-one + 2 Orthophosphate (R00425, EC 3.5.4.25). Catalysed by GTP cyclohydrolase II: ribA (QEP77_09325).
- 2,5-Diamino-6-(5-phospho-D-ribosylamino)pyrimidin-4(3H)-one <=> 5-Amino-6-(5'-phosphoribosylamino)uracil. 2,5-Diamino-6-(5-phospho-D-ribosylamino)pyrimidin-4(3H)-one + H2O <=> 5-Amino-6-(5'-phosphoribosylamino)uracil + Ammonia (R03459, EC 3.5.4.26). Catalysed by diaminohydroxyphosphoribosylaminopyrimidine deaminase / 5-amino-6-(5-phosphoribosylamino)uracil reductase: ribD (QEP77_17950).
- 5-Amino-6-(5'-phosphoribosylamino)uracil <=> 5-Amino-6-(5'-phospho-D-ribitylamino)uracil. 5-Amino-6-(5'-phospho-D-ribitylamino)uracil + NADP+ <=> 5-Amino-6-(5'-phosphoribosylamino)uracil + NADPH + H+ (R03458, EC 1.1.1.193). Catalysed by diaminohydroxyphosphoribosylaminopyrimidine deaminase / 5-amino-6-(5-phosphoribosylamino)uracil reductase: ribD.
- 5-Amino-6-(5'-phospho-D-ribitylamino)uracil <=> 5-Amino-6-(1-D-ribitylamino)uracil. 5-Amino-6-(5'-phospho-D-ribitylamino)uracil + H2O <=> 5-Amino-6-(1-D-ribitylamino)uracil + Orthophosphate (R07280, EC 3.1.3.104). Catalysed by FMN hydrolase / 5-amino-6-(5-phospho-D-ribitylamino)uracil phosphatase: yigB (QEP77_22260).
- 5-Amino-6-(1-D-ribitylamino)uracil + L-3,4-Dihydroxybutan-2-one 4-phosphate <=> 6,7-Dimethyl-8-(D-ribityl)lumazine. 5-Amino-6-(1-D-ribitylamino)uracil + L-3,4-Dihydroxybutan-2-one 4-phosphate <=> 6,7-Dimethyl-8-(D-ribityl)lumazine + 2 H2O + Orthophosphate (R04457, EC 2.5.1.78). Catalysed by 6,7-dimethyl-8-ribityllumazine synthase: ribE (QEP77_17945).
- 3,4-Dihydroxy-L-phenylalanine <=> 4,5-seco-Dopa. 3,4-Dihydroxy-L-phenylalanine + Oxygen <=> 4,5-seco-Dopa (R08836, EC 1.13.11.-). Catalysed by 4,5-DOPA dioxygenase extradiol: ygiD (QEP77_01260).
- D-Fructose 6-phosphate <=> D-Mannose 6-phosphate. D-Mannose 6-phosphate <=> D-Fructose 6-phosphate (R00772, EC 5.3.1.8). Catalysed by mannose-6-phosphate isomerase: manA (QEP77_11105).
- D-Mannose 6-phosphate <=> D-Mannose 1-phosphate (R01818, EC 5.4.2.8). Catalysed by phosphomannomutase: cpsG (QEP77_14595).
- Anthraniloyl-CoA <=> 2-Methylquinolin-4-ol. Anthraniloyl-CoA + 2 Malonyl-CoA <=> 2-Methylquinolin-4-ol + 3 CO2 + 3 CoA (R12049, EC 2.3.1.-). Catalysed by acyl carrier protein: QEP77_06165.
- Indoleglycerol phosphate <=> Indole. Indoleglycerol phosphate <=> Indole + D-Glyceraldehyde 3-phosphate (R02340, EC 4.2.1.20). Catalysed by tryptophan synthase alpha chain: trpA (QEP77_09235).
- L-Methionine <=> S-Adenosyl-L-methionine. Orthophosphate + Diphosphate + S-Adenosyl-L-methionine <=> ATP + L-Methionine + H2O (R00177, EC 2.5.1.6). Catalysed by S-adenosylmethionine synthetase: metK (QEP77_01885).
- D-Glucose 1-phosphate <=> ADP-glucose. ATP + D-Glucose 1-phosphate <=> Diphosphate + ADP-glucose (R00948, EC 2.7.7.27). Catalysed by glucose-1-phosphate adenylyltransferase: glgC (QEP77_24360).
- ADP-glucose <=> Amylose. ADP-glucose + Amylose <=> ADP + Amylose (R02421, EC 2.4.1.21). Catalysed by starch synthase: glgA (QEP77_24365).
- Chorismate <=> Anthranilate. Chorismate + Ammonia <=> Anthranilate + Pyruvate + H2O (R00985, EC 4.1.3.27). Catalysed by anthranilate synthase component I: QEP77_09255.
- Chorismate <=> Anthranilate. Chorismate + L-Glutamine <=> Anthranilate + Pyruvate + L-Glutamate (R00986, EC 4.1.3.27). Catalysed by anthranilate synthase component I: QEP77_09255.
- Indoleglycerol phosphate <=> L-Tryptophan. L-Serine + Indoleglycerol phosphate <=> L-Tryptophan + D-Glyceraldehyde 3-phosphate + H2O (R02722, EC 4.2.1.20). Catalysed by tryptophan synthase alpha chain: trpA.

Name of this pathway: Biosynthesis of secondary metabolites - Serratia sp. B1
KEGG pathway serb01110
Class: Pathway map
